Transport, solvent extrusion in an organism or community that the file does not name
Subsystem of SRR9275513.asm1 (Gibbons-Lab/2021_microbiome_course_data), a genome-scale metabolic model of an organism or community that the file does not name. It holds 14 reactions and 3 genes.
The model file names no subsystems; reactions are grouped by the subsystem or pathway that their identifiers have in BiGG, VMH, KEGG or MetaCyc, so a group may be only a fragment of its pathway.

- Ampicillin [periplasm] + H+ [periplasm] → Ampicillin [extracellular space] + H+ [cytosol]. Ampicilin  transport out via proton antiport TtgABC system  periplasmexternal, encoded by k141_5_17.
- Chloramphenicol [cytosol] + H+ [periplasm] → Chloramphenicol [extracellular space] + H+ [cytosol]. Chloramphenicol extrusion, encoded by k141_5_17.
- ATP [cytosol] + Chloramphenicol [cytosol] + H2O [cytosol] → ADP [cytosol] + Chloramphenicol [extracellular space] + H+ [cytosol] + Phosphate [cytosol]. Chloramphenicol extrusion via ABC system, encoded by k141_82_22.
- Formaldehyde [cytosol] + H+ [periplasm] → Formaldehyde [periplasm] + H+ [cytosol]. Formaldehyde extrusion  pp, encoded by k141_95_59.
- H+ [periplasm] + Indole [cytosol] → H+ [cytosol] + Indole [extracellular space]. Indole transport out via proton antiport  cytosolexternal, encoded by k141_5_17.
- H+ [periplasm] + Indole [periplasm] → H+ [cytosol] + Indole [extracellular space]. Indole transport out via proton antiport  periplasmexternal, encoded by k141_5_17.
- H+ [periplasm] + M-Xylene [cytosol] → H+ [cytosol] + M-Xylene [extracellular space]. M xylene  transport out via proton antiport  cytosolexternal, encoded by k141_5_17.
- H+ [periplasm] + M-Xylene [periplasm] → H+ [cytosol] + M-Xylene [extracellular space]. M xylene transport out via proton antiport  periplasmexternal, encoded by k141_5_17.
- ATP [cytosol] + H2O [cytosol] + Phenylethyl alcohol [cytosol] → ADP [cytosol] + H+ [cytosol] + Phenylethyl alcohol [extracellular space] + Phosphate [cytosol]. Phenylethanol extrusiont via ABC system, encoded by k141_82_22.
- H+ [periplasm] + P-methyltoluene [cytosol] → H+ [cytosol] + P-methyltoluene [extracellular space]. P xylene  transport out via proton antiport  cytosolexternal, encoded by k141_5_17.
- H+ [periplasm] + P-methyltoluene [periplasm] → H+ [cytosol] + P-methyltoluene [extracellular space]. P xylene transport out via proton antiport  periplasmexternal, encoded by k141_5_17.
- H+ [periplasm] + Toluene [cytosol] → H+ [cytosol] + Toluene [extracellular space]. Toluene  transport out via proton antiport  cytosolexternal, encoded by k141_5_17.
- H+ [periplasm] + Toluene [periplasm] → H+ [cytosol] + Toluene [extracellular space]. Toluene transport out via proton antiport  periplasmexternal, encoded by k141_5_17.
- H+ [periplasm] + Tetracycline [cytosol] → H+ [cytosol] + Tetracycline [extracellular space]. Tetracycline transport via TtgABC  system, encoded by k141_5_17.